ecoli_k12_genome (kshitijtandon/fisabio-gapseq-workshop): dTDP-L-daunosamine biosynthesis
Organism: an organism or community that the file does not name
3 reactions and 5 genes.

1. dTTP:alpha-D-glucose-1-phosphate thymidylyltransferase, EC 2.7.7.24
   Glucose-1-phosphate + TTP <-> PPi + dTDPglucose  (cytosol)
   Genes: NP_416543.1 or NP_418236.1
   KEGG R02328; MetaNetX MNXR99846

2. dTDPglucose 4,6-hydro-lyase, EC 4.2.1.46
   dTDPglucose -> H2O + dTDP-4-oxo-6-deoxy-D-glucose  (cytosol)
   Genes: NP_416545.1 or YP_026255.1
   KEGG R06513; MetaNetX MNXR104761

3. dTDP-4-dehydro-6-deoxy-D-glucose 3,5-epimerase, EC 5.1.3.13
   dTDP-4-oxo-6-deoxy-D-glucose <-> dTDP-4-oxo-L-rhamnose  (cytosol)
   Genes: NP_416542.1
   KEGG R06514; MetaNetX MNXR104759